Lactobacillus parakefiri DSM 10551 (Tjmoutinho/Lactobacillus): alpha-Linolenic acid metabolism
Organism: Lentilactobacillus parakefiri DSM 10551
3 reactions and 2 genes.
The model file names no subsystems; reactions are grouped by the subsystem or pathway that their identifiers have in BiGG, VMH, KEGG or MetaCyc, so a group may be only a fragment of its pathway.

1. rxn07680 (rxn07680_c), EC 1.1.1.211, 1.1.1.35
   NAD + 3-Hydroxy-OPC8-CoA ⇌ NADH + H+ + 3-Oxo-OPC8-CoA  (cytosol)
   Genes: 1423787_._3_._peg_._1516 or 1423787_._3_._peg_._4462

2. rxn07688 (rxn07688_c), EC 1.1.1.211, 1.1.1.35
   NAD + 3-Hydroxy-OPC4-CoA ⇌ NADH + H+ + 3-Oxo-OPC4-CoA  (cytosol)
   Genes: 1423787_._3_._peg_._1516 or 1423787_._3_._peg_._4462

3. rxn07684 (rxn07684_c), EC 1.1.1.211, 1.1.1.35
   NAD + 3-Hydroxy-OPC6-CoA ⇌ NADH + H+ + 3-Oxo-OPC6-CoA  (cytosol)
   Genes: 1423787_._3_._peg_._1516 or 1423787_._3_._peg_._4462

Genes: 1423787_._3_._peg_._1516, 1423787_._3_._peg_._4462